Path2Models BMID000000141364: Naphthalene degradation
Organism: Corynebacterium diphtheriae (strain 31A)
2 reactions and 2 genes.
The model assigns no subsystems; reactions are grouped by the KEGG pathway of their KEGG reaction, so a group may be only a fragment of its pathway. Arrows are two-way because the pipeline did not curate directions.

- H(+) + NADH(2-) + 1-naphthaldehyde ⇌ (1-naphthyl)methanol + NAD(+) in the intracellular. 1-hydroxymethylnaphthalene:NAD+ oxidoreductase (EC 1.1.1.1), encoded by CD31A_2129 or CD31A_2139.
- H(+) + NADH(2-) + 2-naphthaldehyde ⇌ (2-naphthyl)methanol + NAD(+) in the intracellular. (2-naphthyl)methanol:NAD+ oxidoreductase (EC 1.1.1.1, 1.1.1.90), encoded by CD31A_2129 or CD31A_2139.